Propanoate metabolism in Streptococcus pneumoniae GA04175
Subsystem of AGORA2 Streptococcus pneumoniae GA04175, a genome-scale metabolic model of Streptococcus pneumoniae GA04175, version 2.01. It holds 3 reactions and 4 genes.

- 2-Oxobutanoate + CoA => Formate + Propanoyl-CoA in the cytosol. 2-Oxobutanoate formate lyase (EC 2.3.1.54), encoded by CN65_RS04570 or CN65_RS05485. MetaNetX MNXR3938.
- phosphate + Propanoyl-CoA => CoA + Propanoyl phosphate in the cytosol. Phosphate acetyltransferase (EC 2.3.1.8), encoded by CN65_RS08175. MetaNetX MNXR4501.
- ADP + Propanoyl phosphate <=> ATP + Propionate in the cytosol. Propionate kinase (EC 2.7.2.1), encoded by CN65_RS13175. MetaNetX MNXR4375.

Genes: CN65_RS04570, CN65_RS05485, CN65_RS13175, CN65_RS08175